One subsystem of Model Exported from COBRA Toolbox (emilpaulitz/PCM), a genome-scale metabolic model of an organism or community that the file does not name: 8 reactions and 8 genes.

1. ATP:L-aspartate 4-phosphotransferase, EC 2.7.2.4
   Adenosine 5-triphosphate + Aspartate -> Adenosine 5-diphosphate + Aspartyl-4-phosphate  (chloroplast)
   Genes: ATBla_1_1G37930 or ATBla_1_3G11080 or ATBla_1_4G26780 or ATBla_1_5G21210

2. L-Aspartate-4-semialdehyde:NADP+ oxidoreductase (phosphorylating), EC 1.2.1.11
   NADP+ + Orthophosphate + Aspartate 4-semialdehyde <-> NADPH + H+, proton + Aspartyl-4-phosphate  (chloroplast)

3. L-Homoserine:NAD+ oxidoreductase, EC 1.1.1.3
   NAD+ + Homoserine <-> NADH + H+, proton + Aspartate 4-semialdehyde  (chloroplast)
   Genes: ATBla_1_1G37930 or ATBla_1_4G26780

4. L-homoserine:NADP+ oxidoreductase, EC 1.1.1.3
   NADP+ + Homoserine <-> NADPH + H+, proton + Aspartate 4-semialdehyde  (chloroplast)
   Genes: ATBla_1_1G37930 or ATBla_1_4G26780

5. 2,3,4,5-tetrahydrodipicolinate:NAD+ 4-oxidoreductase, EC 1.17.1.8
   H2O, water + NAD+ + 2,3,4,5-Tetrahydrodipicolinate <-> NADH + H+, proton + (2S,4S)-4-Hydroxy-2,3,4,5-tetrahydrodipicolinate  (chloroplast)
   Genes: ATBla_1_2G43280 or ATBla_1_3G55070

6. 2,3,4,5-tetrahydrodipicolinate:NADP+ 4-oxidoreductase, EC 1.17.1.8
   H2O, water + NADP+ + 2,3,4,5-Tetrahydrodipicolinate <-> NADPH + H+, proton + (2S,4S)-4-Hydroxy-2,3,4,5-tetrahydrodipicolinate  (chloroplast)
   Genes: ATBla_1_2G43280 or ATBla_1_3G55070

7. LL-2,6-diaminoheptanedioate:2-oxoglutarate aminotransferase, EC 2.6.1.83
   alpha-Ketoglutarate, 2-Oxoglutarate + Diaminopimelate <-> H2O, water + Glutamate + H+, proton + 2,3,4,5-Tetrahydrodipicolinate  (chloroplast)
   Genes: ATBla_1_4G40600

8. LL-2,6-Diaminoheptanedioate 2-epimerase, EC 5.1.1.7
   Diaminopimelate <-> meso-Diaminopimelate  (chloroplast)
   Genes: ATBla_1_3G49210

Genes: ATBla_1_1G37930, ATBla_1_3G11080, ATBla_1_4G26780, ATBla_1_5G21210, ATBla_1_3G49210, ATBla_1_2G43280, ATBla_1_3G55070, ATBla_1_4G40600

Subsystem: Lysine biosynthesis